Alternate Carbon Metabolism in an organism or community that the file does not name
Subsystem of MR1_base (Unsaif/metabolic_modelling_advancements), a genome-scale metabolic model of an organism or community that the file does not name. It holds 72 reactions and 62 genes.
The model file names no subsystems; reactions are grouped by the subsystem or pathway that their identifiers have in BiGG, VMH, KEGG or MetaCyc, so a group may be only a fragment of its pathway.

1. Arabinose-5-phosphate isomerase, EC 5.3.1.13
   D-Ribulose 5-phosphate <-> D-Arabinose 5-phosphate  (cytosol)
   Genes: NP_719486.1

2. N-acetylmuramate 6-phosphate hydrolase, EC 4.2.1.126
   N-acetylmuramate 6-phosphate + H2O -> N-Acetyl-D-glucosamine 6-phosphate + D-Lactate  (cytosol)

3. N-acetylglucosamine-6-phosphate deacetylase, EC 3.5.1.25
   N-Acetyl-D-glucosamine 6-phosphate + H2O -> Acetate + D-Glucosamine 6-phosphate  (cytosol)
   Genes: NP_716619.1 or NP_719052.1

4. N-Acetylneuraminate lyase, EC 4.1.3.3
   N-Acetylneuraminate -> N-Acetyl-D-mannosamine + Pyruvate  (cytosol)

5. Methylisocitrate lyase, EC 4.1.3.30
   Methylisocitrate <-> Pyruvate + Succinate  (cytosol)
   Genes: NP_715985.1

6. Alcohol dehydrogenase (methanol), EC 1.1.1.244
   Methanol + NAD+ <-> Formaldehyde + H+ + NADH  (cytosol)
   Genes: NP_718064.1

7. Alcohol dehydrogenase (glycerol), EC 1.1.1.72
   D-Glyceraldehyde + H+ + NADH <-> Glycerol + NAD+  (cytosol)
   Genes: NP_717657.1 or NP_720479.1

8. Glycerol kinase, EC 2.7.1.30
   ATP + Glycerol -> ADP + Glycerol 3-phosphate + H+  (cytosol)
   Genes: NP_719758.1

9. Glycerol-3-phosphate dehydrogenase (NADP), EC 1.1.1.94
   Glycerol 3-phosphate + NADP+ <-> Dihydroxyacetone phosphate + H+ + NADPH  (cytosol)
   Genes: NP_715695.1

10. Alkaline phosphatase, EC 3.1.3.2
   Dihydroxyacetone phosphate + H2O -> Dihydroxyacetone + Phosphate  (cytosol)
   Genes: NP_716461.1

11. Alcohol dehydrogenase (butanol), EC 1.1.1, 1.1.1.-
   NAD+ + Butanol <-> Butanal + H+ + NADH  (cytosol)
   Genes: NP_718064.1 or NP_720479.1

12. Aldehyde dehydrogenase (propanal, NADP)
   H2O + NADP+ + Propanal -> 2 H+ + NADPH + Propionate (n-C3:0)  (cytosol)
   Genes: NP_720001.1

13. Acetate-CoA ligase (ADP-forming), EC 6.2.1.13
   ATP + CoA + Propionate (n-C3:0) -> ADP + Phosphate + Propanoyl-CoA  (cytosol)
   Genes: NP_718327.1

14. 2-methylcitrate synthase, EC 2.3.3.5
   H2O + Oxaloacetate + Propanoyl-CoA -> 2-Methylcitrate + CoA + H+  (cytosol)
   Genes: NP_715984.1

15. 2-methylcitrate dehydratase, EC 4.2.1.79
   2-Methylcitrate -> Cis-2-Methylaconitate + H2O  (cytosol)

16. 2-methylisocitrate dehydratase, EC 4.2.1.99
   Cis-2-Methylaconitate + H2O <-> Methylisocitrate  (cytosol)
   Genes: NP_715983.1 or NP_716069.1

17. Phosphate acetyltransferase, EC 2.3.1.8
   Phosphate + Propanoyl-CoA -> CoA + Propanoyl phosphate  (cytosol)
   Genes: NP_718486.1

18. Propionate kinase, EC 2.7.2.15
   ADP + Propanoyl phosphate <-> ATP + Propionate (n-C3:0)  (cytosol)

19. Allantoate amidohydrolase, EC 3.5.3.9
   Allantoate + 2 H+ + 2 H2O -> CO2 + 2 Ammonium + (-)-Ureidoglycolate  (cytosol)

20. L-fucose isomerase, EC 5.3.1.3
   D Arabinose <-> D-Ribulose  (cytosol)
   Genes: NP_718984.1

21. 3,5-cyclic-nucleotide phosphodiesterase
   H2O + Cyclic diguanosine monophosphate -> H+ + 5-Phosphoguanylyl(3->5)guanosine  (cytosol)
   Genes: NP_715783.1 or NP_715981.1 or NP_716064.1 or NP_716491.2 or NP_716832.1 or NP_717956.1 or NP_718127.1 or NP_718434.1 or NP_719040.1 or NP_720227.1 or YP_007001418.1

22. Cytidine hydrolase, EC 3.2.2.8
   Cytidine + H2O -> Cytosine + D-Ribose  (cytosol)
   Genes: NP_716442.1

23. Ribokinase, EC 2.7.1.15
   ATP + D-Ribose -> ADP + H+ + Alpha-D-Ribose 5-phosphate  (cytosol)
   Genes: NP_716441.1

24. Phosphopentomutase, EC 5.4.2, 5.4.2.2, 5.4.2.7
   Alpha-D-Ribose 1-phosphate <-> Alpha-D-Ribose 5-phosphate  (cytosol)
   Genes: NP_716842.1 or NP_717365.1

25. Diacetylchitobiose-6-phosphate hydrolase
   Diacetylchitobiose-6-phosphate + H2O -> N-Acetyl-D-glucosamine + N-Acetyl-D-glucosamine 6-phosphate  (cytosol)

26. Fatty acid oxidation (Butanoyl-CoA )
   Butanoyl-CoA + FAD + H2O + NAD+ -> Acetoacetyl-CoA + FADH2 + H+ + NADH  (cytosol)
   Genes: NP_715663.1 and NP_718122.1

27. Glycerol-2-phosphate phosphatase, EC 3.1.3.19
   Glycerol 2-phosphate + H2O -> Glycerol + Phosphate  (cytosol)
   Genes: NP_717856.1

28. Galactokinase, EC 2.7.1.6
   ATP + D-Galactose <-> ADP + Alpha-D-Galactose 1-phosphate + H+  (cytosol)
   Genes: NP_716327.1

29. UDPglucose--hexose-1-phosphate uridylyltransferase, EC 2.7.7.12
   Alpha-D-Galactose 1-phosphate + UDPglucose <-> D-Glucose 1-phosphate + UDPgalactose  (cytosol)

30. Phosphoglucomutase, EC 5.4.2.5
   D-Glucose 1-phosphate <-> D-Glucose 6-phosphate  (cytosol)
   Genes: NP_716068.1 or NP_717926.1

31. UDPglucose 4-epimerase, EC 5.1.3.2
   UDPglucose <-> UDPgalactose  (cytosol)
   Genes: NP_717275.1 or NP_718492.1 or NP_718729.1 or NP_718825.1

32. Aldose-1-epimerase, EC 5.1.3.3
   Beta D-Galactose -> D-Galactose  (periplasm)
   Genes: NP_716326.1

33. Hydroxypyruvate reductase (NADH), EC 1.1.1.81
   H+ + Hydroxypyruvate + NADH -> (R)-Glycerate + NAD+  (cytosol)
   Genes: NP_716220.1 or NP_719173.1

34. Tartronate semialdehyde reductase, EC 1.1.1.60
   2-Hydroxy-3-oxopropanoate + H+ + NADH <-> (R)-Glycerate + NAD+  (cytosol)
   Genes: NP_718352.1

35. Hydroxypyruvate reductase (NADPH), EC 1.1.1.81
   H+ + Hydroxypyruvate + NADPH -> (R)-Glycerate + NADP+  (cytosol)
   Genes: NP_716220.1

36. Ketoinositol reductase
   Myo-Inositol + NADP+ <-> H+ + NADPH + 2-Inosose  (cytosol)
   Genes: NP_718681.1

37. Lactaldehyde dehydrogenase, EC 1.2.1.22
   H2O + L-Lactaldehyde + NAD+ -> 2 H+ + L-Lactate + NADH  (cytosol)
   Genes: NP_717739.1

38. Lacaldehyde reductase (S-propane-1,2-diol forming), EC 1.1.1.77
   H+ + L-Lactaldehyde + NADH <-> (S)-Propane-1,2-diol + NAD+  (cytosol)
   Genes: NP_718064.1

39. Malate decarboxylating oxidoreductase (decarboxylating), EC 1.1.1.83
   D-Malate + NAD+ -> CO2 + NADH + Pyruvate  (cytosol)

40. 2-Oxobutanoate formate lyase, EC 2.3.1.54
   2-Oxobutanoate + CoA -> Formate + Propanoyl-CoA  (cytosol)
   Genes: NP_718482.1 or (NP_718482.1 and NP_718483.1)

41. Phosphoglycolate phosphatase, EC 3.1.3.18
   2-Phosphoglycolate + H2O -> Glycolate + Phosphate  (cytosol)
   Genes: NP_715933.1 or NP_716068.1 or NP_718004.1

42. Glycolate oxidase
   Glycolate + Ubiquinone-8 -> Glyoxylate + Ubiquinol-8  (cytosol)
   Genes: NP_717305.1

43. Glycolate oxidase
   Glycolate + Menaquinone 8 -> Glyoxylate + Menaquinol 8  (cytosol)
   Genes: NP_717305.1

44. Glycolate oxidase
   2-Demethylmenaquinone 8 + Glycolate -> 2-Demethylmenaquinol 8 + Glyoxylate  (cytosol)
   Genes: NP_717305.1

45. Phosphomannomutase, EC 5.4.2.8
   D-Mannose 1-phosphate <-> D-Mannose 6-phosphate  (cytosol)
   Genes: NP_717365.1

46. Phosphopentomutase 2 (deoxyribose), EC 5.4.2.7
   2-Deoxy-D-ribose 1-phosphate <-> 2-Deoxy-D-ribose 5-phosphate  (cytosol)
   Genes: NP_716842.1

47. Deoxyribose-phosphate aldolase, EC 4.1.2.4
   2-Deoxy-D-ribose 5-phosphate -> Acetaldehyde + Glyceraldehyde 3-phosphate  (cytosol)
   Genes: NP_716840.1

48. Aldehyde dehydrogenase (acetaldehyde, NAD), EC 1.2.1.5
   Acetaldehyde + H2O + NAD+ -> Acetate + 2 H+ + NADH  (cytosol)
   Genes: NP_720001.1

49. Aldehyde dehydrogenase (acetaldehyde, NADP), EC 1.2.1.5
   Acetaldehyde + H2O + NADP+ -> Acetate + 2 H+ + NADPH  (cytosol)
   Genes: NP_720001.1

50. Sucrose hydrolyzing enzyme, EC 3.2.1.48
   H2O + Sucrose -> D-Fructose + D-Glucose  (cytosol)
   Genes: NP_717811.1

51. Hexokinase (D-fructose:ATP), EC 2.7.1.4
   ATP + D-Fructose -> ADP + D-Fructose 6-phosphate + H+  (cytosol)
   Genes: NP_717267.1 or NP_719979.1

52. Trehalose-6-phosphate hydrolase, EC 3.2.1.93
   H2O + Alpha,alpha'-Trehalose 6-phosphate -> D-Glucose 6-phosphate + D-Glucose  (cytosol)
   Genes: NP_717811.1

53. UDP-N-acetyl-D-galactosamine pyrophosphohydrolase (periplasm), EC 3.6.1.45
   H2O + UDP-N-acetyl-D-galactosamine -> N-Acetyl-D-galactosamine 1-phosphate + 2 H+ + UMP  (periplasm)
   Genes: NP_717608.1

54. UDP-N-acetyl-D-glucosamine pyrophosphohydrolase (periplasm), EC 3.6.1.45
   H2O + UDP-N-acetyl-D-glucosamine -> N-Acetyl-D-glucosamine 1-phosphate + 2 H+ + UMP  (periplasm)
   Genes: NP_717608.1

55. UDPgalactose pyrophosphohydrolase, EC 3.6.1.45
   H2O + UDPgalactose -> Alpha-D-Galactose 1-phosphate + 2 H+ + UMP  (periplasm)
   Genes: NP_717608.1

56. UDPglucose pyrophosphohydrolase, EC 3.6.1.9
   H2O + UDPglucose -> D-Glucose 1-phosphate + 2 H+ + UMP  (periplasm)
   Genes: NP_717608.1

57. UDP-D-glucuronate pyrophosphohydrolase (periplasm)
   H2O + UDP-D-glucuronate -> D-Glucuronate 1-phosphate + 2 H+ + UMP  (periplasm)
   Genes: NP_717608.1

58. Uridine hydrolase, EC 3.2.2.3
   H2O + Uridine -> D-Ribose + Uracil  (cytosol)
   Genes: NP_716442.1

59. 3-methyl-2-oxobutanoate dehydrogenase (ferredoxin)
   3-Methyl-2-oxobutanoate + CoA + Ferredoxin (oxidized form 4:2) <-> CO2 + H+ + Isobutyryl-CoA + Ferredoxin (reduced form 4:2)  (cytosol)

60. Amylomaltase (maltotriose), EC 2.4.1.25
   Maltose + Maltotriose -> D-Glucose + Maltotetraose  (cytosol)
   Genes: NP_717110.1

61. Amylomaltase (maltotetraose), EC 2.4.1.25
   Maltose + Maltotetraose -> D-Glucose + Maltopentaose  (cytosol)
   Genes: NP_717110.1

62. Amylomaltase (maltopentaose), EC 2.4.1.25
   Maltose + Maltopentaose -> D-Glucose + Maltohexaose  (cytosol)
   Genes: NP_717110.1

63. Amylomaltase (maltohexaose), EC 2.4.1.25
   Maltose + Maltohexaose -> D-Glucose + Maltoheptaose  (cytosol)
   Genes: NP_717110.1

64. Maltodextrin glucosidase (maltoheptaose), EC 3.2.1.20
   H2O + Maltoheptaose -> D-Glucose + Maltohexaose  (cytosol)
   Genes: NP_717811.1

65. Maltodextrin glucosidase (maltohexaose), EC 3.2.1.20
   H2O + Maltohexaose -> D-Glucose + Maltopentaose  (cytosol)
   Genes: NP_717811.1

66. Maltodextrin glucosidase (maltopentaose), EC 3.2.1.74
   H2O + Maltopentaose -> D-Glucose + Maltotetraose  (cytosol)
   Genes: NP_717811.1

67. Maltodextrin glucosidase (maltotetraose)
   H2O + Maltotetraose -> D-Glucose + Maltotriose  (cytosol)
   Genes: NP_717811.1

68. Maltodextrin glucosidase (maltotriose), EC 3.2.1.20
   H2O + Maltotriose -> D-Glucose + Maltose  (cytosol)
   Genes: NP_717811.1

69. Gamma-glutamyl-gamma aminobutyric acid dehydrogenase, EC 1.2.1.-
   Gamma-glutamyl-gamma-butyraldehyde + H2O + NADP+ <-> Gamma-glutamyl-gamma aminobutyric acid + 2 H+ + NADPH  (cytosol)

70. Gamma-glutamyl-gamma-aminobutyric acid hydrolase, EC 3.5.1.94
   Gamma-glutamyl-gamma aminobutyric acid + H2O -> 4-Aminobutanoate + L-Glutamate  (cytosol)
   Genes: NP_716890.1

71. Gamma glutamyl putrescine synthase, EC 6.3.1.11
   ATP + L-Glutamate + Putrescine -> ADP + Gamma-glutamyl-putrescine + H+ + Phosphate  (cytosol)
   Genes: NP_716891.1

72. Gamma glutamyl putrescine oxidase
   Gamma-glutamyl-putrescine + H2O + O2 -> Gamma-glutamyl-gamma-butyraldehyde + Hydrogen peroxide + Ammonium  (cytosol)
   Genes: NP_716897.1